One subsystem of Serratia_liquefaciens_S38_bc38__testmultiplegenomes_RAST_fbamodel_SEED_model (TheMEMOLab/SalmonMicrobialGenomeAtlas_SMGA), a genome-scale metabolic model of Serratia liquefaciens: 3 reactions and 4 genes.
The model file names no subsystems; reactions are grouped by the subsystem or pathway that their identifiers have in BiGG, VMH, KEGG or MetaCyc, so a group may be only a fragment of its pathway.

reaction | equation | compartment | EC | gene rule | PMID
ATP:acetate phosphotransferase | ATP + Acetate <-> ADP + Acetylphosphate | cytosol_0 | 2.7.2.1, 2.7.2.15 | Serratia_liquefaciens_S38_bc38__testmultiplegenomes.RAST.CDS.4554 or Serratia_liquefaciens_S38_bc38__testmultiplegenomes.RAST.CDS.4555 | -
acetyl CoA phosphate acetyltransferase | Phosphate + Acetyl-CoA <-> CoA + Acetylphosphate | cytosol_0 | 2.3.1.8 | Serratia_liquefaciens_S38_bc38__testmultiplegenomes.RAST.CDS.4553 | -
Taurine, 2-oxoglutarate:O2 oxidoreductase (sulfite-forming) | O2 + 2-Oxoglutarate + Taurine -> CO2 + Succinate + Sulfite + Aminoacetaldehyde | cytosol_0 | 1.14.11.17 | Serratia_liquefaciens_S38_bc38__testmultiplegenomes.RAST.CDS.3373 | -

Subsystem: Taurine and hypotaurine metabolism